One subsystem of SRR9205747.asm1 (Gibbons-Lab/2021_microbiome_course_data), a genome-scale metabolic model of an organism or community that the file does not name: 3 reactions and 4 genes.
The model file names no subsystems; reactions are grouped by the subsystem or pathway that their identifiers have in BiGG, VMH, KEGG or MetaCyc, so a group may be only a fragment of its pathway.

reaction | equation | compartment | EC | gene rule | PMID
Dihydrofolate reductase (NAD+) | 7,8-Dihydrofolate + H+ + NADH -> NAD+ + 5,6,7,8-Tetrahydrofolate | cytosol | 1.5.1.3 | k141_25_105 | -
Glycine cleavage complex | S Aminomethyldihydrolipoylprotein CH6NS2X + 5,6,7,8-Tetrahydrofolate -> Dihydrolipolprotein H2S2X + 5,10-Methylenetetrahydrofolate + Ammonium | cytosol | 2.1.2.10 | k141_53_99 or (k141_53_99 and k141_89_56) | -
FGFT_1 | N1-(5-Phospho-D-ribosyl)glycinamide + H2O + 5,10-Methenyltetrahydrofolate -> N2-Formyl-N1-(5-phospho-D-ribosyl)glycinamide + 2 H+ + 5,6,7,8-Tetrahydrofolate | cytosol | - | k141_57_12 | -

Subsystem: One carbon pool by folate